Lactobacillus acetotolerans strain UBA4875 (Tjmoutinho/Lactobacillus): Pentose and glucuronate interconversions
Organism: Lactobacillus acetotolerans
6 reactions and 6 genes.
The model file names no subsystems; reactions are grouped by the subsystem or pathway that their identifiers have in BiGG, VMH, KEGG or MetaCyc, so a group may be only a fragment of its pathway.

reaction | equation | compartment | EC | gene rule | PMID
ATP:D-ribulose 5-phosphotransferase | ATP + D-Ribulose <-> ADP + H+ + D-Ribulose5-phosphate | cytosol | 2.7.1.16, 2.7.1.47 | 1600_._17_._peg_._563 | -
L-Arabinose aldose-ketose-isomerase | L-Arabinose <-> L-Ribulose | cytosol | 5.3.1.4 | 1600_._17_._peg_._56 | -
D-xylose aldose-ketose-isomerase | Xylose <-> D-Lyxulose | cytosol | 5.3.1.5 | 1600_._17_._peg_._309 | -
UTP:alpha-D-glucose-1-phosphate uridylyltransferase | UTP + Glucose-1-phosphate <-> PPi + UDP-glucose | cytosol | 2.7.7.9 | 1600_._17_._peg_._73 | -
rxn05122 | H2O + Digalacturonate <-> 2 D-Galacturonate | cytosol | 3.2.1.67 | 1600_._17_._peg_._1115 | -
L-xylulose 1-phosphate glycolaldehyde-lyase (glycerone-phosphate-forming) | L-Xylulose 1-phosphate <-> Glycerone-phosphate + Glycolaldehyde | cytosol | 4.1.2.19 | 1600_._17_._peg_._379 | -